Homo sapiens (matthiaskoenig/cy3sbml): Cysteine Metabolism
Organism: Homo sapiens
5 reactions and 4 genes.

1. Sulfite oxidase (SULFOX), EC 1.8.2.1
   2 Ferricytochrome c [mitochondria] + H2O [cytosol] + Sulfite [cytosol] -> 2 Ferrocytochrome C [mitochondria] + 2 H+ [cytosol] + Sulfate [cytosol]
   Genes: SUOX

2. Glutathione:cystine oxidoreductase (CYSGLTH), EC 1.8.4.4
   L Cystine C6H12N2O4S2 + 2 Reduced glutathione <-> 2 L-Cysteine + Oxidized glutathione  (cytosol)

3. Cysteine transaminase (CYSTA), EC 2.6.1.1, 2.6.1.3
   2-Oxoglutarate + L-Cysteine <-> L-Glutamate + Mercaptopyruvate  (cytosol)
   Genes: GOT1

4. 3-mercaptopyruvate sulfurtransferase (MCPST), EC 2.8.1.2
   Hydrogen cyanide + Mercaptopyruvate -> H+ + Pyruvate + Thiocyanate  (cytosol)
   Genes: MPST

5. Cyanide sulfurtransferase, mitochondrial (CYANSTm), EC 2.8.1.1
   Hydrogen cyanide + Thiosulfate -> H+ + Sulfite + Thiocyanate  (mitochondria)
   Genes: TST